One subsystem of AGORA 1.03 Actinomyces turicensis ACS-279-V-Col4, a genome-scale metabolic model of Actinomyces turicensis ACS-279-V-Col4: 20 reactions and 16 genes.

- Citrate ⇌ Isocitrate in the cytosol. Aconitase (EC 4.2.1.3), encoded by 883077.3.peg.1376.
- cis-Aconitate + H2O ⇌ Isocitrate in the cytosol. aconitase (half-reaction B, Isocitrate hydro-lyase) (EC 4.2.1.3), encoded by unknown gene and g.28017.CDS.1187.
- Isocitrate + NADP+ → 2-Oxoglutarate + CO2 + NADPH in the cytosol. Isocitrate Dehydrogenase (NADP), encoded by 883077.3.peg.1234.
- 2-Oxoglutarate + H+ + Thiamine diphosphate → 3-Carboxy-1-hydroxypropyl-ThPP + CO2 in the cytosol. 2-oxoglutarate dehydrogenase, encoded by g.28017.CDS.1016.
- 3-Carboxy-1-hydroxypropyl-ThPP + lipoamide ⇌ S-Succinyldihydrolipoamide + Thiamine diphosphate in the cytosol. 3-Carboxy-1-hydroxypropyl-ThPP:lipoamide, encoded by g.28017.CDS.1016.
- Citrate ⇌ cis-Aconitate + H2O in the cytosol. aconitase (half-reaction A, Citrate hydro-lyase) (EC 4.2.1.3), encoded by g.28017.CDS.1187 and unknown gene.
- Citrate + CoA + H+ ⇌ Acetyl-CoA + H2O + Oxaloacetate in the cytosol. Oxaloacetate synthase, reversible, encoded by 883077.3.peg.1187.
- (S)-malate(2-) + NAD+ ⇌ H+ + NADH + Oxaloacetate in the cytosol. Malate Dehydrogenase (EC 1.1.1.299, 1.1.1.37), encoded by 883077.3.peg.1229.
- ITP(3-) + Oxaloacetate → CO2 + IDP(3-) + Phosphoenolpyruvate in the cytosol. ITP oxaloacetate carboxy lyase adding ITP phosphoenolpyruvate forming, irreversible, encoded by g.28017.CDS.961.
- ATP + Oxaloacetate ⇌ ADP + CO2 + Phosphoenolpyruvate in the cytosol. phosphoenolpyruvate carboxykinase, no gene assigned.
- FADH2 + Ubiquinone-8 ⇌ FAD + Ubiquinol-8 in the cytosol. succinate dehyrdogenase, encoded by g.28017.CDS.1725 and g.28017.CDS.1470.
- Fumarate + Menaquinol 8 → Menaquinone 8 + Succinate in the cytosol. fumarate reductase, encoded by 883077.3.peg.1261 and 883077.3.peg.1262 and 883077.3.peg.1263.
- Menaquinone 8 + Succinate → Fumarate + Menaquinol 8 in the cytosol. succinate dehydrogenase (irreversible) (menaquinone8), encoded by 883077.3.peg.1261 and 883077.3.peg.1262 and 883077.3.peg.1263.
- 2-Demethylmenaquinol 8 + Fumarate → 2-Demethylmenaquinone 8 + Succinate in the cytosol. fumarate reductase (EC 1.3.99.1), encoded by 883077.3.peg.1261 and 883077.3.peg.1262 and 883077.3.peg.1263.
- FAD + Succinate ⇌ FADH2 + Fumarate in the cytosol. succinate dehydrogenase (EC 1.3.5.1), encoded by g.28017.CDS.1470 and g.28017.CDS.1725 and unknown gene.
- Fumarate + Ubiquinol-8 → Ubiquinone-8 + Succinate in the cytosol. fumarate reductase, no gene assigned.
- Ubiquinone-8 + Succinate → Fumarate + Ubiquinol-8 in the cytosol. succinate dehydrogenase (irreversible), encoded by 883077.3.peg.1261 and 883077.3.peg.1262 and 883077.3.peg.1263.
- Fumarate + H2O ⇌ (S)-malate(2-) in the cytosol. Fumarase (EC 4.2.1.2), encoded by 883077.3.peg.1242 or 883077.3.peg.1644.
- ATP + CoA + Succinate ⇌ ADP + phosphate + Succinyl-CoA in the cytosol. succinyl-CoA synthetase (ADP-forming) (EC 6.2.1.5), encoded by 883077.3.peg.1347 or 883077.3.peg.1348.
- dihydrolipoamide + Succinyl-CoA → S-Succinyldihydrolipoamide + CoA in the cytosol. succinyl-CoA:enzyme N6-(dihydrolipoyl)lysine S-succinyltransferase, irreversible, encoded by g.28017.CDS.1016.

Subsystem: Citric acid cycle